Pathway: Glutathione metabolism - Streptococcus suis ST3 (serotype 3)
KEGG pathway sst00480
Organism: Streptococcus suis ST3 (serotype 3) (Prokaryotes > Bacteria > Bacilli > Streptococcus)
Projected from a reference pathway through KEGG orthologs, so not all of it need apply to this organism.
Class: Metabolism > Metabolism of other amino acids

Reactions:
* L-Glutamate => gamma-L-Glutamyl-L-cysteine. ATP + L-Glutamate + L-Cysteine <=> ADP + Orthophosphate + gamma-L-Glutamyl-L-cysteine (R00894, EC 6.3.2.2). Catalysed by glutamate---cysteine ligase / glutathione synthase: SSUST3_1807.
* gamma-L-Glutamyl-L-cysteine => Glutathione. ATP + gamma-L-Glutamyl-L-cysteine + Glycine <=> ADP + Orthophosphate + Glutathione (R00497, EC 6.3.2.3). Catalysed by glutamate---cysteine ligase / glutathione synthase: SSUST3_1807.
* NADPH + Glutathione disulfide => NADP+ + Glutathione. 2 Glutathione + NADP+ <=> Glutathione disulfide + NADPH + H+ (R00115, EC 1.8.1.7). Catalysed by glutathione reductase (NADPH): gor (SSUST3_0540).
* Glutathione => Glutathione disulfide. Hydrogen peroxide + 2 Glutathione <=> Glutathione disulfide + 2 H2O (R00274, EC 1.11.1.9). Catalysed by glutathione peroxidase: SSUST3_0807.
* NADP+ => NADPH. Isocitrate + NADP+ <=> 2-Oxoglutarate + CO2 + NADPH + H+ (R00267, EC 1.1.1.42). Catalysed by isocitrate dehydrogenase: icd (SSUST3_1217).
* NADP+ => NADPH. 6-Phospho-D-gluconate + NADP+ <=> D-Ribulose 5-phosphate + CO2 + NADPH + H+ (R01528, EC 1.1.1.44). Catalysed by 6-phosphogluconate dehydrogenase: SSUST3_1575.
* NADP+ => NADPH. beta-D-Glucose 6-phosphate + NADP+ <=> D-Glucono-1,5-lactone 6-phosphate + NADPH + H+ (R02736, EC 1.1.1.363, 1.1.1.49). Catalysed by glucose-6-phosphate 1-dehydrogenase: zwf (SSUST3_1203).
